One subsystem of metaCycRxns (SysBioChalmers/RAVEN), a genome-scale metabolic model of an organism or community that the file does not name: 5 reactions.

1. RXN-7605
   Demethylated-methyl-acceptors + S-Adenosyl-L-methionine → S-Adenosyl-homocysteine + Methylated-methyl-acceptors + H+

2. S-Adenosyl-L-homocysteine homocysteinylribohydrolase, EC 3.2.2.9
   S-Adenosyl-homocysteine + H2O → Adenine + S-Ribosylhomocysteine

3. S-(5-deoxy-D-ribos-5-yl)-L-homocysteine homocysteine-lyase, EC 4.4.1.21
   S-Ribosylhomocysteine → 4-5-dihydroxy-2-3-pentanedione + Homocysteine

4. CYSTATHIONINE-BETA-SYNTHASE-RXN, EC 4.2.1.22
   Homocysteine + L-Serine ⇌ (2R)-2-azaniumyl-4-{[(2R)-2-azaniumyl-2-carboxylatoethyl]sulfanyl}butanoate + H2O

5. 4-O-succinyl-L-homoserine:L-cysteine S-(3-amino-3-carboxypropyl)transferase, EC 2.5.1.48
   L-Cysteine + O-Succinyl-L-homoserine ⇌ (2R)-2-azaniumyl-4-{[(2R)-2-azaniumyl-2-carboxylatoethyl]sulfanyl}butanoate + H+ + Succinate

Subsystem: L-cysteine biosynthesis VI (from L-methionine)